B_wexlerae (DriesClose/Validation-PaRMMoSaHN): cyanide detoxification I
Organism: an organism or community that the file does not name
3 reactions.

1. Cysteine hydrogen-sulfide-lyase (adding HCN) (rxn02041_c0), EC 4.4.1.9
   HCN + Cysteine <-> H+ + H2S + L-3-Cyanoalanine  (cytosol)

2. L-cysteine hydrogen-sulfide-lyase (adding HCN) (rxn02516_c0), EC 4.4.1.9
   L-Cysteine + HCN -> H+ + H2S + L-3-Cyanoalanine  (cytosol)

3. Cysteine hydrogen-sulfide-lyase (adding HCN) (rxn15370_c0), EC 4.4.1.9
   HCN + D-Cysteine -> H+ + H2S + L-3-Cyanoalanine  (cytosol)